One subsystem of 1637509.0 (lanl/friendlyNets), a genome-scale metabolic model of Acinetobacter sp. N54.MGS-139: 8 reactions and 6 genes.
The model file names no subsystems; reactions are grouped by the subsystem or pathway that their identifiers have in BiGG, VMH, KEGG or MetaCyc, so a group may be only a fragment of its pathway.

- 5-Methyltetrahydrofolate + NADP ⇌ 5-10-Methylenetetrahydrofolate + NADPH + H+ in the cytosol. 5-methyltetrahydrofolate:NADP+ oxidoreductase (EC 1.5.1.20), encoded by WP_025468364.1.
- NADP + 5-10-Methylenetetrahydrofolate ⇌ 5-10-Methenyltetrahydrofolate + NADPH in the cytosol. 5,10-methylenetetrahydrofolate:NADP+ oxidoreductase (EC 1.5.1.5), encoded by WP_017480492.1.
- H2O + 5-10-Methenyltetrahydrofolate ⇌ H+ + 10-Formyltetrahydrofolate in the cytosol. 5,10-Methenyltetrahydrofolate 5-hydrolase(decyclizing) (EC 3.5.4.9), encoded by WP_017480492.1.
- N-Formyl-GAR + 2 H+ + Tetrahydrofolate ⇌ GAR + H2O + 5-10-Methenyltetrahydrofolate in the cytosol. rxn03005 (EC 2.1.2.2), encoded by WP_002118669.1.
- H2O + 5-10-Methenyltetrahydrofolate ⇌ H+ + 5-Formyltetrahydrofolate in the cytosol. S-Aminomethyldihydrolipoylprotein:(6S)-tetrahydrofolate aminomethyltransferase (ammonia-forming) (EC 2.1.2.10), encoded by WP_014207236.1.
- 5-Formyltetrahydrofolate + ATP → ADP + Phosphate + 5-10-Methenyltetrahydrofolate in the cytosol. 5-Formyltetrahydrofolate cyclo-ligase (ADP-forming) (EC 6.3.3.2), encoded by WP_005802899.1.
- NADP + Tetrahydrofolate ⇌ NADPH + H+ + Dihydrofolate in the cytosol. 5,6,7,8-Tetrahydrofolate:NADP+ oxidoreductase (EC 1.5.1.3), encoded by WP_002114723.1.
- Dihydrofolate + NADP ⇌ Folate + NADPH + H+ in the cytosol. Dihydrofolate:NADP+ oxidoreductase (EC 1.5.1.3), encoded by WP_002114723.1.

Subsystem: One carbon pool by folate